Styrene degradation in Escherichia coli (strain B / BL21-DE3)
Subsystem of Path2Models BMID000000142338, a genome-scale metabolic model of Escherichia coli (strain B / BL21-DE3). It holds 1 reaction and 1 gene.
The model assigns no subsystems; reactions are grouped by the KEGG pathway of their KEGG reaction, so a group may be only a fragment of its pathway. Arrows are two-way because the pipeline did not curate directions.

- H2O + phenylacetaldehyde + NAD(+) <=> 2 H(+) + NADH(2-) + phenylacetate in the intracellular. Phenylacetaldehyde:NAD+ oxidoreductase (EC 1.2.1.39, 1.2.1.5), encoded by MetaCyc_GIYE_1390_MONOMER.